Pathway: Metabolic pathways - Fictibacillus enclensis (part 4 of 6)
KEGG pathway fec01100
Organism: Fictibacillus enclensis (Prokaryotes > Bacteria > Bacilli > Fictibacillus)
Genes are placed on KEGG's reference pathway by orthology. The organism may not use every step.
Only part of this genome's gene assignments is listed here.

[Homoprotocatechuate degradation, homoprotocatechuate => 2-oxohept-3-enedioate (module M00533, partly present)]
3. 5-Carboxymethyl-2-hydroxymuconate <=> 5-Carboxy-2-oxohept-3-enedioate. Reaction R04379.
4. 5-Carboxy-2-oxohept-3-enedioate <=> 2-Hydroxyhepta-2,4-dienedioate. 5-Carboxy-2-oxohept-3-enedioate <=> 2-Hydroxyhepta-2,4-dienedioate + CO2 (R04380, EC 4.1.1.68). Catalysed by 5-oxopent-3-ene-1,2,5-tricarboxylate decarboxylase / 2-hydroxyhepta-2,4-diene-1,7-dioate isomerase: QNH15_09395.
5. 2-Hydroxyhepta-2,4-dienedioate <=> 2-Oxohept-3-enedioate. 2-Oxohept-3-enedioate <=> 2-Hydroxyhepta-2,4-dienedioate (R04134, EC 5.3.3.-). Catalysed by 5-oxopent-3-ene-1,2,5-tricarboxylate decarboxylase / 2-hydroxyhepta-2,4-diene-1,7-dioate isomerase: QNH15_09395.

[Isoleucine biosynthesis, pyruvate => 2-oxobutanoate (module M00535, partly present)]
1. Pyruvate <=> (R)-2-Methylmalate. Reaction R07399.
2. (R)-2-Methylmalate <=> 2-Methylmaleate. (R)-2-Methylmalate <=> 2-Methylmaleate + H2O (R03896, EC 4.2.1.35). Catalysed by 3-isopropylmalate/(R)-2-methylmalate dehydratase large subunit: leuC; 3-isopropylmalate/(R)-2-methylmalate dehydratase small subunit: leuD.
3. 2-Methylmaleate <=> D-erythro-3-Methylmalate. 2-Methylmaleate + H2O <=> D-erythro-3-Methylmalate (R03898, EC 4.2.1.35). Catalysed by 3-isopropylmalate/(R)-2-methylmalate dehydratase large subunit: leuC; 3-isopropylmalate/(R)-2-methylmalate dehydratase small subunit: leuD.
4. D-erythro-3-Methylmalate <=> 2-Oxobutanoate. 2-Oxobutanoate + CO2 + NADH + H+ <=> D-erythro-3-Methylmalate + NAD+ (R00994, EC 1.1.1.85). Catalysed by 3-isopropylmalate dehydrogenase: leuB.

[Fatty acid biosynthesis, initiation (module M00082, partly present)]
1. Acetyl-CoA <=> Malonyl-CoA. ATP + Acetyl-CoA + HCO3- <=> ADP + Orthophosphate + Malonyl-CoA (R00742, EC 6.4.1.2). Catalysed by acetyl-CoA carboxylase, biotin carboxylase subunit: QNH15_10585, accC (QNH15_15040); acetyl-CoA carboxylase carboxyl transferase subunit alpha: QNH15_17485; acetyl-CoA carboxylase carboxyl transferase subunit beta: accD (QNH15_17490); acetyl-CoA carboxylase biotin carboxyl carrier protein: accB (QNH15_15045).
2. Malonyl-CoA <=> Malonyl-[acyl-carrier protein]. Malonyl-CoA + Acyl-carrier protein <=> CoA + Malonyl-[acyl-carrier protein] (R01626, EC 2.3.1.39). Catalysed by [acyl-carrier-protein] S-malonyltransferase: fabD (QNH15_10950).
3. From the substrate of step 1: Acetyl-CoA <=> Acetyl-[acyl-carrier protein]. Reaction R01624.
4. Acetyl-[acyl-carrier protein] + Malonyl-[acyl-carrier protein] <=> Acetoacetyl-[acp]. Reaction R04355 (fabF), as in step 1 of module M00083.

[dTDP-L-Rha biosynthesis, Glc-1P => dTDP-L-Rha (module M00793, partly present)]
1. D-Glucose 1-phosphate <=> dTDP-glucose. dTTP + D-Glucose 1-phosphate <=> Diphosphate + dTDP-glucose (R02328, EC 2.7.7.24). Catalysed by glucose-1-phosphate thymidylyltransferase: QNH15_10115.
2. dTDP-glucose <=> dTDP-4-oxo-6-deoxy-D-glucose. dTDP-glucose <=> dTDP-4-oxo-6-deoxy-D-glucose + H2O (R06513, EC 4.2.1.46). Catalysed by dTDP-glucose 4,6-dehydratase: QNH15_10095.
3. dTDP-4-oxo-6-deoxy-D-glucose <=> dTDP-4-dehydro-beta-L-rhamnose. Reaction R06514.
4. dTDP-4-dehydro-beta-L-rhamnose <=> dTDP-L-rhamnose. dTDP-L-rhamnose + NADP+ <=> dTDP-4-dehydro-beta-L-rhamnose + NADPH + H+ (R02777, EC 1.1.1.133). Catalysed by dTDP-4-dehydrorhamnose reductase: QNH15_10030.

[Molybdenum cofactor biosynthesis, GTP => molybdenum cofactor (module M00880, partly present)]
1. GTP <=> (8S)-3',8-Cyclo-7,8-dihydroguanosine 5'-triphosphate. GTP + S-Adenosyl-L-methionine + Reduced acceptor <=> (8S)-3',8-Cyclo-7,8-dihydroguanosine 5'-triphosphate + 5'-Deoxyadenosine + L-Methionine + Acceptor (R09394, EC 4.1.99.22). Catalysed by GTP 3',8-cyclase: moaA (QNH15_15170).
2. (8S)-3',8-Cyclo-7,8-dihydroguanosine 5'-triphosphate <=> Precursor Z. (8S)-3',8-Cyclo-7,8-dihydroguanosine 5'-triphosphate + H2O <=> Precursor Z + Diphosphate (R11372, EC 4.6.1.17). Catalysed by cyclic pyranopterin monophosphate synthase: moaC (QNH15_01430).
3. Precursor Z <=> Molybdopterin. Precursor Z + 2 Thiocarboxy-[sulfur-carrier protein] <=> Molybdopterin + 2 Sulfur-carrier protein (R09395, EC 2.8.1.12). Catalysed by molybdopterin synthase catalytic subunit: QNH15_09725.
4. Molybdopterin <=> Adenylated molybdopterin. Reaction R09726.
5. Adenylated molybdopterin <=> Molybdoenzyme molybdenum cofactor. Reaction R09735.

[Serine biosynthesis, glycerate-3P => serine (module M00020, partly present)]
1. 3-Phospho-D-glycerate <=> 3-Phosphonooxypyruvate. 3-Phospho-D-glycerate + NAD+ <=> 3-Phosphonooxypyruvate + NADH + H+ (R01513, EC 1.1.1.95). Catalysed by D-3-phosphoglycerate dehydrogenase / 2-oxoglutarate reductase: QNH15_22325.
2. 3-Phosphonooxypyruvate <=> O-Phospho-L-serine. O-Phospho-L-serine + 2-Oxoglutarate <=> 3-Phosphonooxypyruvate + L-Glutamate (R04173, EC 2.6.1.52). Catalysed by phosphoserine aminotransferase: serC (QNH15_05005).
3. O-Phospho-L-serine <=> L-Serine. Reaction R00582.

[C1-unit interconversion, prokaryotes (module M00140, partly present)]
1. Tetrahydrofolate <=> 5,10-Methylenetetrahydrofolate. 5,10-Methylenetetrahydrofolate + Glycine + H2O <=> Tetrahydrofolate + L-Serine (R00945, EC 2.1.2.1). Catalysed by glycine hydroxymethyltransferase: glyA (QNH15_25105).
2. 5,10-Methylenetetrahydrofolate <=> 5,10-Methenyltetrahydrofolate. Reaction R01220.
3. 5,10-Methenyltetrahydrofolate <=> 10-Formyltetrahydrofolate. Reaction R01655.
4. 10-Formyltetrahydrofolate <=> Tetrahydrofolate. Tetrahydrofolate + Formate + ATP <=> ADP + Orthophosphate + 10-Formyltetrahydrofolate (R00943, EC 6.3.4.3). Catalysed by formate--tetrahydrofolate ligase: QNH15_12385.

[Further reactions]
  3-Oxo-OPC8-CoA <=> OPC6-CoA. OPC6-CoA + Acetyl-CoA <=> CoA + 3-Oxo-OPC8-CoA (R07891, EC 2.3.1.16). Catalysed by acetyl-CoA acyltransferase: QNH15_20180.
  3-Oxo-OPC6-CoA <=> OPC4-CoA. OPC4-CoA + Acetyl-CoA <=> CoA + 3-Oxo-OPC6-CoA (R07895, EC 2.3.1.16). Catalysed by acetyl-CoA acyltransferase: QNH15_20180.
  3-Oxo-OPC4-CoA <=> (+)-7-Isojasmonic acid CoA. (+)-7-Isojasmonic acid CoA + Acetyl-CoA <=> CoA + 3-Oxo-OPC4-CoA (R07899, EC 2.3.1.16). Catalysed by acetyl-CoA acyltransferase: QNH15_20180.
  2-Oxoglutarate <=> L-Glutamate. L-Glutamate + NADP+ + H2O <=> 2-Oxoglutarate + Ammonia + NADPH + H+ (R00248, EC 1.4.1.13). Catalysed by glutamate synthase (NADPH) large chain: gltB (QNH15_12890).
  Uroporphyrinogen III <=> Precorrin 2. 2 S-Adenosyl-L-methionine + Uroporphyrinogen III <=> 2 S-Adenosyl-L-homocysteine + Precorrin 2 (R03194, EC 2.1.1.107). Catalysed by uroporphyrin-III C-methyltransferase: cobA (QNH15_07655), cobA (QNH15_20500).
  Cobalt-sirohydrochlorin <=> Cobalt-factor III. Cobalt-sirohydrochlorin + S-Adenosyl-L-methionine <=> Cobalt-factor III + S-Adenosyl-L-homocysteine (R05808, EC 2.1.1.151). Catalysed by precorrin-2/cobalt-factor-2 C20-methyltransferase: cobI (QNH15_07630).
  Cobalt-factor III <=> Cobalt-precorrin 4. S-Adenosyl-L-methionine + Cobalt-factor III + Reduced acceptor <=> S-Adenosyl-L-homocysteine + Cobalt-precorrin 4 + Acceptor (R11580, EC 2.1.1.272). Catalysed by cobalt-factor III methyltransferase: cobJ (QNH15_07600).
  Cobalt-precorrin 4 <=> Cobalt-precorrin 5A. Cobalt-precorrin 4 + S-Adenosyl-L-methionine <=> Cobalt-precorrin 5A + S-Adenosyl-L-homocysteine (R05810, EC 2.1.1.271). Catalysed by precorrin-4/cobalt-precorrin-4 C11-methyltransferase: cobM (QNH15_07635).
  Cobalt-precorrin 5B <=> Cobalt-precorrin 6. Cobalt-precorrin 5B + S-Adenosyl-L-methionine <=> Cobalt-precorrin 6 + S-Adenosyl-L-homocysteine (R07773, EC 2.1.1.195). Catalysed by cobalt-precorrin-5B (C1)-methyltransferase: QNH15_07620.
  Cobalt-precorrin 6 <=> Cobalt-dihydro-precorrin 6. Cobalt-precorrin 6 + NADH + H+ <=> Cobalt-dihydro-precorrin 6 + NAD+ (R05812, EC 1.3.1.106). Catalysed by precorrin-6A/cobalt-precorrin-6A reductase: cobK (QNH15_07610).
  Cobalt-dihydro-precorrin 6 <=> Cobalt-precorrin 7. Cobalt-dihydro-precorrin 6 + S-Adenosyl-L-methionine <=> Cobalt-precorrin 7 + S-Adenosyl-L-homocysteine + CO2 (R07774, EC 2.1.1.196). Catalysed by precorrin-6B C5,15-methyltransferase / cobalt-precorrin-6B C5,C15-methyltransferase: cbiE (QNH15_07625).
  Cobalt-precorrin 7 <=> Cobalt-precorrin 8. Cobalt-precorrin 7 + S-Adenosyl-L-methionine <=> Cobalt-precorrin 8 + S-Adenosyl-L-homocysteine (R07775, EC 2.1.1.289). Catalysed by precorrin-6B C5,15-methyltransferase / cobalt-precorrin-6B C5,C15-methyltransferase: cbiE.
  trans-Anhydromevalonate 5-phosphate <=> Isopentenyl phosphate. trans-Anhydromevalonate 5-phosphate <=> Isopentenyl phosphate + CO2 (R12895, EC 4.1.1.126). Catalysed by flavin prenyltransferase: QNH15_02570, QNH15_08865, QNH15_11965, QNH15_18305.
  Glutarate + 2-Oxoglutarate <=> (S)-2-Hydroxyglutarate + Succinate. Glutarate + 2-Oxoglutarate + Oxygen <=> (S)-2-Hydroxyglutarate + Succinate + CO2 (R12216, EC 1.14.11.64). Catalysed by glutarate dioxygenase: glaH (QNH15_15865), glaH (QNH15_15900), glaH (QNH15_15905).
  (1R,6R)-6-Hydroxy-2-succinylcyclohexa-2,4-diene-1-carboxylate <=> 2-Succinylbenzoate. 2-Succinylbenzoate + H2O <=> (1R,6R)-6-Hydroxy-2-succinylcyclohexa-2,4-diene-1-carboxylate (R04031, EC 4.2.1.113). Catalysed by o-succinylbenzoate synthase: menC (QNH15_11675).
  1,4-Dihydroxy-2-naphthoyl-CoA <=> 1,4-Dihydroxy-2-naphthoate. 1,4-Dihydroxy-2-naphthoyl-CoA + H2O <=> 1,4-Dihydroxy-2-naphthoate + CoA (R07262, EC 3.1.2.28). Catalysed by 1,4-dihydroxy-2-naphthoyl-CoA hydrolase: QNH15_22690.
  Precorrin 2 <=> Precorrin 3A. S-Adenosyl-L-methionine + Precorrin 2 <=> S-Adenosyl-L-homocysteine + Precorrin 3A + H+ (R03948, EC 2.1.1.130). Catalysed by precorrin-2/cobalt-factor-2 C20-methyltransferase: cobI.
  Precorrin 4 <=> Precorrin 5. S-Adenosyl-L-methionine + Precorrin 4 <=> S-Adenosyl-L-homocysteine + Precorrin 5 (R05181, EC 2.1.1.133). Catalysed by precorrin-4/cobalt-precorrin-4 C11-methyltransferase: cobM.
  Precorrin 6X <=> Precorrin 6Y. Precorrin 6Y + NADP+ <=> Precorrin 6X + NADPH + H+ (R05150, EC 1.3.1.54). Catalysed by precorrin-6A/cobalt-precorrin-6A reductase: cobK.
  Precorrin 6Y <=> Precorrin 8X. 2 S-Adenosyl-L-methionine + Precorrin 6Y <=> 2 S-Adenosyl-L-homocysteine + Precorrin 8X + CO2 (R05149, EC 2.1.1.132). Catalysed by precorrin-6B C5,15-methyltransferase / cobalt-precorrin-6B C5,C15-methyltransferase: cbiE.
  Hydroxypyruvate <=> D-Glycerate. D-Glycerate + NAD+ <=> Hydroxypyruvate + NADH + H+ (R01388, EC 1.1.1.81). Catalysed by glyoxylate/hydroxypyruvate/2-ketogluconate reductase: QNH15_24210.
  D-Glycerate <=> 2-Phospho-D-glycerate. D-Glycerate + ATP <=> 2-Phospho-D-glycerate + ADP (R08572, EC 2.7.1.165). Catalysed by glycerate 2-kinase: QNH15_22370.
  Glycolate + Oxygen <=> Glyoxylate + Hydrogen peroxide (R00475, EC 1.1.3.15). Catalysed by glycolate dehydrogenase FAD-linked subunit: QNH15_13240; glycolate dehydrogenase iron-sulfur subunit: QNH15_08125, QNH15_13235.
  Hydroxypyruvate <=> D-Glycerate. D-Glycerate + NADP+ <=> Hydroxypyruvate + NADPH + H+ (R01392, EC 1.1.1.79, 1.1.1.81). Catalysed by glyoxylate/hydroxypyruvate/2-ketogluconate reductase: QNH15_24210.
  Guanosine <=> alpha-D-Ribose 1-phosphate. Guanosine + Orthophosphate <=> Guanine + alpha-D-Ribose 1-phosphate (R02147, EC 2.4.2.1). Catalysed by purine-nucleoside phosphorylase: QNH15_14705, QNH15_14710; purine-nucleoside/S-methyl-5'-thioadenosine phosphorylase / adenosine deaminase: pgeF.
  1,4-Dihydroxy-2-naphthoate + all-trans-Polyprenyl diphosphate <=> Demethylmenaquinol. all-trans-Polyprenyl diphosphate + 1,4-Dihydroxy-2-naphthoate <=> Demethylmenaquinol + Diphosphate + CO2 (R10757, EC 2.5.1.74). Catalysed by 1,4-dihydroxy-2-naphthoate polyprenyltransferase: menA (QNH15_16595).
  Demethylmenaquinol <=> Menaquinol. Demethylmenaquinol + S-Adenosyl-L-methionine <=> Menaquinol + S-Adenosyl-L-homocysteine (R09736, EC 2.1.1.163). Catalysed by demethylmenaquinone methyltransferase / 2-methoxy-6-polyprenyl-1,4-benzoquinol methylase: QNH15_14365.
  4-Hydroxybenzoate + all-trans-Polyprenyl diphosphate <=> 4-Hydroxy-3-polyprenylbenzoate. all-trans-Polyprenyl diphosphate + 4-Hydroxybenzoate <=> 4-Hydroxy-3-polyprenylbenzoate + Diphosphate (R05000, EC 2.5.1.39). Catalysed by 4-hydroxybenzoate polyprenyltransferase: QNH15_14360.
  4-Hydroxy-3-polyprenylbenzoate <=> 2-Polyprenylphenol. 2-Polyprenylphenol + CO2 <=> 4-Hydroxy-3-polyprenylbenzoate (R04985, EC 4.1.1.98). Catalysed by flavin prenyltransferase: QNH15_02570, QNH15_08865, QNH15_11965, QNH15_18305.
  2-Methoxy-6-all-trans-polyprenyl-1,4-benzoquinol <=> 5-Methoxy-2-methyl-3-(all-trans-polyprenyl)benzene-1,4-diol. S-Adenosyl-L-methionine + 2-Methoxy-6-all-trans-polyprenyl-1,4-benzoquinol <=> S-Adenosyl-L-homocysteine + 5-Methoxy-2-methyl-3-(all-trans-polyprenyl)benzene-1,4-diol (R09737, EC 2.1.1.201). Catalysed by demethylmenaquinone methyltransferase / 2-methoxy-6-polyprenyl-1,4-benzoquinol methylase: QNH15_14365.
  UDP-glucose <=> UDP-glucuronate. UDP-glucose + H2O + 2 NAD+ <=> UDP-glucuronate + 2 NADH + 2 H+ (R00286, EC 1.1.1.22). Catalysed by UDPglucose 6-dehydrogenase: QNH15_10100, QNH15_23835.
  D-Xylulose <=> D-Xylulose 5-phosphate. ATP + D-Xylulose <=> ADP + D-Xylulose 5-phosphate (R01639, EC 2.7.1.17). Catalysed by xylulokinase: xylB (QNH15_03025).
  Phenylacetic acid <=> Phenylacetyl-CoA. ATP + Phenylacetic acid + CoA <=> AMP + Diphosphate + Phenylacetyl-CoA (R02539, EC 6.2.1.30). Catalysed by phenylacetate-CoA ligase: paaF (QNH15_05145).
  Phenylacetyl-CoA <=> 2-(1,2-Epoxy-1,2-dihydrophenyl)acetyl-CoA. Phenylacetyl-CoA + Oxygen + NADPH + H+ <=> 2-(1,2-Epoxy-1,2-dihydrophenyl)acetyl-CoA + H2O + NADP+ (R09838, EC 1.14.13.149). Catalysed by ring-1,2-phenylacetyl-CoA epoxidase subunit PaaA: paaA (QNH15_05150); ring-1,2-phenylacetyl-CoA epoxidase subunit PaaB: paaB (QNH15_05155); ring-1,2-phenylacetyl-CoA epoxidase subunit PaaC: paaC (QNH15_05160); ring-1,2-phenylacetyl-CoA epoxidase subunit PaaD: paaJ (QNH15_05165).
  (3S)-3-Hydroxyadipyl-CoA <=> 3-Oxoadipyl-CoA. (3S)-3-Hydroxyadipyl-CoA + NAD+ <=> 3-Oxoadipyl-CoA + NADH + H+ (R06941, EC 1.1.1.157). Catalysed by 3-hydroxybutyryl-CoA dehydrogenase: QNH15_25290.
  3-Oxoadipyl-CoA <=> Succinyl-CoA. Succinyl-CoA + Acetyl-CoA <=> CoA + 3-Oxoadipyl-CoA (R00829, EC 2.3.1.16). Catalysed by acetyl-CoA acyltransferase: QNH15_20180.
  L-Leucine <=> 4-Methyl-2-oxopentanoate. L-Leucine + 2-Oxoglutarate <=> 4-Methyl-2-oxopentanoate + L-Glutamate (R01090, EC 2.6.1.42). Catalysed by branched-chain amino acid aminotransferase: ilvE.
  4-Methyl-2-oxopentanoate + Thiamin diphosphate <=> 3-Methyl-1-hydroxybutyl-ThPP + CO2 (R07601, EC 1.2.4.4). Catalysed by 2-oxoisovalerate dehydrogenase E1 component subunit alpha: QNH15_14945; 2-oxoisovalerate dehydrogenase E1 component subunit beta: QNH15_14940.
  3-Methyl-1-hydroxybutyl-ThPP + Enzyme N6-(lipoyl)lysine <=> [Dihydrolipoyllysine-residue (2-methylpropanoyl)transferase] S-(3-methylbutanoyl)dihydrolipoyllysine + Thiamin diphosphate (R07602, EC 1.2.4.4). Catalysed by 2-oxoisovalerate dehydrogenase E1 component subunit alpha: QNH15_14945; 2-oxoisovalerate dehydrogenase E1 component subunit beta: QNH15_14940.
  3-Methylbutanoyl-CoA <=> 3-Methylcrotonyl-CoA. 3-Methylbutanoyl-CoA + FAD <=> 3-Methylcrotonyl-CoA + FADH2 (R04095, EC 1.3.8.7). Catalysed by acyl-CoA dehydrogenase: QNH15_12990.
  Oxaloacetate <=> L-Aspartate. L-Aspartate + 2-Oxoglutarate <=> Oxaloacetate + L-Glutamate (R00355, EC 2.6.1.1). Catalysed by aspartate aminotransferase: QNH15_14190.
  Anthraniloyl-CoA <=> 2-Methylquinolin-4-ol. Anthraniloyl-CoA + 2 Malonyl-CoA <=> 2-Methylquinolin-4-ol + 3 CO2 + 3 CoA (R12049, EC 2.3.1.-). Catalysed by acyl carrier protein: acpP (QNH15_10960).
  Indoleglycerol phosphate <=> Indole. Indoleglycerol phosphate <=> Indole + D-Glyceraldehyde 3-phosphate (R02340, EC 4.2.1.20). Catalysed by tryptophan synthase alpha chain: trpA (QNH15_14315); tryptophan synthase beta chain: trpB (QNH15_14320).
  Acetate <=> Acetyl-CoA. ATP + Acetate + CoA <=> AMP + Diphosphate + Acetyl-CoA (R00235, EC 6.2.1.1). Catalysed by acetyl-CoA synthetase: QNH15_17630, acsA (QNH15_17690).
  2-Oxo-3-hydroxy-4-phosphobutanoate <=> O-Phospho-4-hydroxy-L-threonine. O-Phospho-4-hydroxy-L-threonine + 2-Oxoglutarate <=> 2-Oxo-3-hydroxy-4-phosphobutanoate + L-Glutamate (R05085, EC 2.6.1.52). Catalysed by phosphoserine aminotransferase: serC.
  D-Galactonate <=> 2-Dehydro-3-deoxy-D-galactonate. D-Galactonate <=> 2-Dehydro-3-deoxy-D-galactonate + H2O (R03033, EC 4.2.1.6). Catalysed by galactonate dehydratase: dgoD (QNH15_06135).
  Adenosine <=> Inosine. Adenosine + H2O <=> Inosine + Ammonia (R01560, EC 3.5.4.4). Catalysed by purine-nucleoside/S-methyl-5'-thioadenosine phosphorylase / adenosine deaminase: pgeF.
  Inosine <=> Hypoxanthine. Inosine + Orthophosphate <=> Hypoxanthine + alpha-D-Ribose 1-phosphate (R01863, EC 2.4.2.1). Catalysed by purine-nucleoside phosphorylase: QNH15_14705, QNH15_14710; purine-nucleoside/S-methyl-5'-thioadenosine phosphorylase / adenosine deaminase: pgeF.
  Hypoxanthine <=> Xanthine. Hypoxanthine + NAD+ + H2O <=> Xanthine + NADH + H+ (R01768, EC 1.17.1.4). Catalysed by xanthine dehydrogenase molybdenum-binding subunit: QNH15_08830.
  Xanthine <=> Urate. Xanthine + NAD+ + H2O <=> Urate + NADH + H+ (R02103, EC 1.17.1.4). Catalysed by xanthine dehydrogenase molybdenum-binding subunit: QNH15_08830.
  Thiamin monophosphate <=> Thiamine. Thiamin monophosphate + H2O <=> Thiamine + Orthophosphate (R02135, EC 3.1.3.1, 3.1.3.100). Catalysed by alkaline phosphatase: QNH15_08185; ribosome biogenesis GTPase / thiamine phosphate phosphatase: rsgA (QNH15_04050), rsgA (QNH15_10885).
  UDP-N-acetyl-alpha-D-glucosamine <=> UDP-2-acetamido-2,6-dideoxy-beta-L-arabino-hexos-4-ulose. UDP-N-acetyl-alpha-D-glucosamine <=> UDP-2-acetamido-2,6-dideoxy-beta-L-arabino-hexos-4-ulose + H2O (R09697, EC 4.2.1.115). Catalysed by UDP-N-acetylglucosamine 4,6-dehydratase: QNH15_10025.
  2-trans,6-trans-Farnesal <=> Farnesoic acid. 2-trans,6-trans-Farnesal + NAD+ + H2O <=> Farnesoic acid + NADH + H+ (R08146, EC 1.2.1.3). Catalysed by aldehyde dehydrogenase (NAD+): QNH15_03740, QNH15_04900, QNH15_22700.
  Uracil <=> 5,6-Dihydrouracil. 5,6-Dihydrouracil + NAD+ <=> Uracil + NADH + H+ (R00977, EC 1.3.1.1). Catalysed by dihydropyrimidine dehydrogenase (NAD+) subunit PreA: preA (QNH15_13805).
  5,6-Dihydrouracil <=> 3-Ureidopropionate. 5,6-Dihydrouracil + H2O <=> 3-Ureidopropionate (R02269, EC 3.5.2.2). Catalysed by dihydropyrimidinase: allB (QNH15_08855), hydA (QNH15_13800).
  Thymine <=> (R)-5,6-Dihydrothymine. (R)-5,6-Dihydrothymine + NAD+ <=> Thymine + NADH + H+ (R11026, EC 1.3.1.1). Catalysed by dihydropyrimidine dehydrogenase (NAD+) subunit PreA: preA.
  (R)-5,6-Dihydrothymine <=> (R)-3-Ureidoisobutyrate. (R)-5,6-Dihydrothymine + H2O <=> (R)-3-Ureidoisobutyrate (R03055, EC 3.5.2.2). Catalysed by dihydropyrimidinase: allB, hydA.
  Orotate + 5-Phospho-alpha-D-ribose 1-diphosphate <=> Orotidine 5'-phosphate. Orotidine 5'-phosphate + Diphosphate <=> Orotate + 5-Phospho-alpha-D-ribose 1-diphosphate (R01870, EC 2.4.2.10). Catalysed by orotate phosphoribosyltransferase: pyrE (QNH15_10810).
  Orotidine 5'-phosphate <=> UMP. Orotidine 5'-phosphate <=> UMP + CO2 (R00965, EC 4.1.1.23). Catalysed by orotidine-5'-phosphate decarboxylase: pyrF (QNH15_10805).
  Dethiobiotin <=> Biotin. Dethiobiotin + Sulfur donor + 2 S-Adenosyl-L-methionine + 2 e- + 2 H+ <=> Biotin + 2 L-Methionine + 2 5'-Deoxyadenosine (R01078, EC 2.8.1.6). Catalysed by biotin synthase: bioB (QNH15_17200).
  L-Threonine <=> 2-Oxobutanoate. L-Threonine <=> 2-Oxobutanoate + Ammonia (R00996, EC 4.3.1.19). Catalysed by threonine dehydratase: eutB (QNH15_07120), ilvA (QNH15_22785).
  S-Adenosyl-L-homocysteine <=> S-Ribosyl-L-homocysteine. S-Adenosyl-L-homocysteine + H2O <=> S-Ribosyl-L-homocysteine + Adenine (R00194, EC 3.2.2.9). Catalysed by adenosylhomocysteine nucleosidase: mtnN, QNH15_17710.
  7,8-Dihydroneopterin 3'-triphosphate <=> 6-Pyruvoyltetrahydropterin. 7,8-Dihydroneopterin 3'-triphosphate <=> 6-Pyruvoyltetrahydropterin + Triphosphate (R04286, EC 4.2.3.12). Catalysed by 6-pyruvoyltetrahydropterin/6-carboxytetrahydropterin synthase: queD.
  dTMP <=> dTDP. ATP + dTMP <=> ADP + dTDP (R02094, EC 2.7.4.9). Catalysed by dTMP kinase: tmk (QNH15_00170).
  dTDP <=> dTTP. ATP + dTDP <=> ADP + dTTP (R02093, EC 2.7.4.6). Catalysed by nucleoside-diphosphate kinase: ndk.
  Chorismate <=> Anthranilate. Chorismate + Ammonia <=> Anthranilate + Pyruvate + H2O (R00985, EC 4.1.3.27). Catalysed by anthranilate synthase component I: trpE (QNH15_20435).
  Chorismate <=> Anthranilate. Chorismate + L-Glutamine <=> Anthranilate + Pyruvate + L-Glutamate (R00986, EC 4.1.3.27). Catalysed by anthranilate synthase component I: trpE.
  Anthranilate <=> N-(5-Phospho-D-ribosyl)anthranilate. N-(5-Phospho-D-ribosyl)anthranilate + Diphosphate <=> Anthranilate + 5-Phospho-alpha-D-ribose 1-diphosphate (R01073, EC 2.4.2.18). Catalysed by anthranilate phosphoribosyltransferase: trpD (QNH15_14335).
  1-(2-Carboxyphenylamino)-1-deoxy-D-ribulose 5-phosphate <=> Indoleglycerol phosphate. 1-(2-Carboxyphenylamino)-1-deoxy-D-ribulose 5-phosphate <=> Indoleglycerol phosphate + CO2 + H2O (R03508, EC 4.1.1.48). Catalysed by indole-3-glycerol phosphate synthase: trpC (QNH15_14330).
  Indoleglycerol phosphate <=> L-Tryptophan. L-Serine + Indoleglycerol phosphate <=> L-Tryptophan + D-Glyceraldehyde 3-phosphate + H2O (R02722, EC 4.2.1.20). Catalysed by tryptophan synthase alpha chain: trpA; tryptophan synthase beta chain: trpB.
  (2R)-O-Phospho-3-sulfolactate <=> (2R)-3-Sulfolactate. (2R)-O-Phospho-3-sulfolactate + H2O <=> (2R)-3-Sulfolactate + Orthophosphate (R05789, EC 3.1.3.71). Catalysed by 2-phosphosulfolactate phosphatase: QNH15_13030.
  (2R)-3-Sulfolactate <=> 3-Sulfopyruvate. (2R)-3-Sulfolactate + NAD+ <=> 3-Sulfopyruvate + NADH + H+ (R07136, EC 1.1.1.37). Catalysed by malate dehydrogenase: mdh.
  L-Arginine <=> L-Ornithine + Urea. L-Arginine + H2O <=> L-Ornithine + Urea (R00551, EC 3.5.3.1). Catalysed by arginase: rocF (QNH15_00985).
  L-Aspartate 4-semialdehyde <=> L-2,4-Diaminobutanoate. L-Glutamate + L-Aspartate 4-semialdehyde <=> 2-Oxoglutarate + L-2,4-Diaminobutanoate (R06977, EC 2.6.1.76). Catalysed by diaminobutyrate-2-oxoglutarate transaminase: QNH15_08620.
  D-Glucuronate <=> D-Fructuronate (R01482, EC 5.3.1.12). Catalysed by glucuronate isomerase: uxaC (QNH15_22640).
  D-Mannonate <=> 2-Dehydro-3-deoxy-D-gluconate. D-Mannonate <=> 2-Dehydro-3-deoxy-D-gluconate + H2O (R05606, EC 4.2.1.8). Catalysed by mannonate dehydratase: uxuA (QNH15_22590).
  L-Tyrosine <=> 3-(4-Hydroxyphenyl)pyruvate. L-Tyrosine + 2-Oxoglutarate <=> 3-(4-Hydroxyphenyl)pyruvate + L-Glutamate (R00734, EC 2.6.1.1, 2.6.1.9). Catalysed by aspartate aminotransferase: QNH15_14190; histidinol-phosphate aminotransferase: hisC.
  3-Oxopropanoate <=> Acetyl-CoA. 3-Oxopropanoate + CoA + NAD+ <=> Acetyl-CoA + CO2 + NADH + H+ (R00705, EC 1.2.1.18, 1.2.1.27). Catalysed by malonate-semialdehyde dehydrogenase (acetylating) / methylmalonate-semialdehyde dehydrogenase: QNH15_01795.
  3-Oxopropanoate <=> Acetyl-CoA. 3-Oxopropanoate + CoA + NADP+ <=> Acetyl-CoA + CO2 + NADPH + H+ (R00706, EC 1.2.1.18). Catalysed by malonate-semialdehyde dehydrogenase (acetylating) / methylmalonate-semialdehyde dehydrogenase: QNH15_01795.
  O-Phospho-L-homoserine <=> L-Threonine. O-Phospho-L-homoserine + H2O <=> L-Threonine + Orthophosphate (R01466, EC 4.2.3.1). Catalysed by threonine synthase: thrC (QNH15_19245).
  2-Hydroxycyclohexane-1-carbonyl-CoA <=> 2-Oxocyclohexane-1-carbonyl-CoA. 2-Hydroxycyclohexane-1-carbonyl-CoA + NAD+ <=> 2-Oxocyclohexane-1-carbonyl-CoA + NADH + H+ (R05582, EC 1.1.1.-). Catalysed by 2-hydroxycyclohexanecarboxyl-CoA dehydrogenase: fabG (QNH15_01690).
  L-Ribulose 5-phosphate <=> D-Xylulose 5-phosphate (R05850, EC 5.1.3.4). Catalysed by L-ribulose-5-phosphate 4-epimerase: araD (QNH15_22920).
  D-Galacturonate <=> D-Tagaturonate (R01983, EC 5.3.1.12). Catalysed by glucuronate isomerase: uxaC.
  D-Altronate <=> 2-Dehydro-3-deoxy-D-gluconate. D-Altronate <=> 2-Dehydro-3-deoxy-D-gluconate + H2O (R01540, EC 4.2.1.7). Catalysed by altronate dehydratase small subunit: QNH15_22285.
  L-Serine <=> Pyruvate. L-Serine <=> Pyruvate + Ammonia (R00220, EC 4.3.1.17, 4.3.1.19). Catalysed by L-serine dehydratase: sdaAB (QNH15_10925), sdaAA (QNH15_10930); threonine dehydratase: eutB, ilvA.
  3-Aminopropanal <=> beta-Alanine. 3-Aminopropanal + NAD+ + H2O <=> beta-Alanine + NADH + H+ (R00904, EC 1.2.1.3). Catalysed by aldehyde dehydrogenase (NAD+): QNH15_03740, QNH15_04900, QNH15_22700.
  UDP-N-acetyl-alpha-D-glucosamine <=> UDP-N-acetyl-2-amino-2-deoxy-D-glucuronate. UDP-N-acetyl-alpha-D-glucosamine + 2 NAD+ + H2O <=> UDP-N-acetyl-2-amino-2-deoxy-D-glucuronate + 2 NADH + 2 H+ (R00421, EC 1.1.1.136). Catalysed by UDP-N-acetyl-D-glucosamine dehydrogenase: QNH15_21850.
  1D-myo-Inositol 3-phosphate <=> myo-Inositol. 1D-myo-Inositol 3-phosphate + H2O <=> myo-Inositol + Orthophosphate (R01187, EC 3.1.3.25). Catalysed by myo-inositol-1(or 4)-monophosphatase: QNH15_10375.
  Agmatine <=> Putrescine. Agmatine + H2O <=> Putrescine + Urea (R01157, EC 3.5.3.11). Catalysed by agmatinase: speB (QNH15_25340).
  N4-Acetylaminobutanal <=> 4-Acetamidobutanoate. N4-Acetylaminobutanal + NAD+ + H2O <=> 4-Acetamidobutanoate + NADH + H+ (R05050, EC 1.2.1.3). Catalysed by aldehyde dehydrogenase (NAD+): QNH15_03740, QNH15_04900, QNH15_22700.
  L-Glutamate <=> L-Glutamyl 5-phosphate. ATP + L-Glutamate <=> ADP + L-Glutamyl 5-phosphate (R00239, EC 2.7.2.11). Catalysed by glutamate 5-kinase: proB (QNH15_13110), proB (QNH15_25645).
  cis,cis-Muconate <=> (S)-5-Oxo-2,5-dihydrofuran-2-acetate (R06989, EC 5.5.1.1). Catalysed by muconate cycloisomerase: QNH15_18280.
  [Lipoyl-carrier protein E2]-N6-octanoyl-L-lysine <=> Enzyme N6-(dihydrolipoyl)lysine. [Lipoyl-carrier protein E2]-N6-octanoyl-L-lysine + [Fe-S] cluster scaffold protein carrying a [4Fe-4S]2+ cluster + 2 S-Adenosyl-L-methionine + 2 Reduced [2Fe-2S] ferredoxin + 8 H+ <=> Enzyme N6-(dihydrolipoyl)lysine + [Fe-S] cluster scaffold protein + 2 Hydrogen sulfide + 4 Fe2+ + 2 L-Methionine + 2 5'-Deoxyadenosine + 2 Oxidized [2Fe-2S] ferredoxin (R12423, EC 2.8.1.8). Catalysed by lipoyl synthase: lipA.
  2,5-Dioxopentanoate <=> 2-Oxoglutarate. 2,5-Dioxopentanoate + NADP+ + H2O <=> 2-Oxoglutarate + NADPH + H+ (R00264, EC 1.2.1.3). Catalysed by aldehyde dehydrogenase (NAD+): QNH15_03740, QNH15_04900, QNH15_22700.
  Chorismate <=> Prephenate (R01715, EC 5.4.99.5). Catalysed by 3-deoxy-7-phosphoheptulonate synthase / chorismate mutase: QNH15_12655.
  Prephenate <=> Phenylpyruvate. Prephenate <=> Phenylpyruvate + H2O + CO2 (R01373, EC 4.2.1.51). Catalysed by prephenate dehydratase: pheA (QNH15_03780).
  Phenylpyruvate <=> L-Phenylalanine. L-Phenylalanine + 2-Oxoglutarate <=> Phenylpyruvate + L-Glutamate (R00694, EC 2.6.1.1, 2.6.1.9). Catalysed by aspartate aminotransferase: QNH15_14190; histidinol-phosphate aminotransferase: hisC.
  4-Aminobutanoate <=> Succinate semialdehyde. 4-Aminobutanoate + 2-Oxoglutarate <=> Succinate semialdehyde + L-Glutamate (R01648, EC 2.6.1.19). Catalysed by 4-aminobutyrate aminotransferase: QNH15_18125.
  L-Arogenate <=> L-Phenylalanine. L-Arogenate <=> L-Phenylalanine + H2O + CO2 (R00691, EC 4.2.1.51). Catalysed by prephenate dehydratase: pheA.
  L-Glutamate 5-semialdehyde <=> L-Glutamate. L-Glutamate 5-semialdehyde + NADP+ + H2O <=> L-Glutamate + NADPH + H+ (R13148, EC 1.2.1.88). Catalysed by 1-pyrroline-5-carboxylate dehydrogenase: pruA (QNH15_02265).
  Choline <=> Betaine aldehyde. Choline + Acceptor <=> Betaine aldehyde + Reduced acceptor (R01025, EC 1.1.99.1). Catalysed by choline dehydrogenase: betA (QNH15_01655).
  Starch <=> D-Glucose 1-phosphate. Starch + Orthophosphate <=> Amylose + D-Glucose 1-phosphate (R02111, EC 2.4.1.1). Catalysed by pullulanase: pulA (QNH15_07115), pulA (QNH15_17845).
  D-Glucose 1-phosphate <=> D-Glucose 6-phosphate (R08639, EC 5.4.2.2). Catalysed by phosphoglucomutase: QNH15_04550.
  UDP-N-acetyl-alpha-D-glucosamine <=> UDP-N-acetyl-D-mannosamine (R00420, EC 5.1.3.14). Catalysed by UDP-N-acetylglucosamine 2-epimerase (non-hydrolysing): wecB (QNH15_10020), wecB (QNH15_21960).
  UDP-alpha-D-galactose <=> UDP-alpha-D-galactofuranose (R00505, EC 5.4.99.9). Catalysed by UDP-galactopyranose mutase: glf (QNH15_10130).
  Ubiquinone + NADH + H+ => Ubiquinol + NAD+. Ubiquinone + NADH + H+ + 4 H+ <=> Ubiquinol + NAD+ + 4 H+ (R11945, EC 7.1.1.2). Catalysed by NADH-quinone oxidoreductase subunit D: QNH15_24960; NADH-quinone oxidoreductase subunit H: nuoH (QNH15_24955); NADH-quinone oxidoreductase subunit I: nuoI (QNH15_24950); NADH-quinone oxidoreductase subunit K: nuoK (QNH15_24940); NADH-quinone oxidoreductase subunit L: nuoL (QNH15_24935); NADH-quinone oxidoreductase subunit N: nuoN (QNH15_24925).
  D-Ribose 5-phosphate + D-Glyceraldehyde 3-phosphate + L-Glutamine <=> Pyridoxal phosphate. D-Ribose 5-phosphate + D-Glyceraldehyde 3-phosphate + L-Glutamine <=> Pyridoxal phosphate + L-Glutamate + 3 H2O + Orthophosphate (R10089, EC 4.3.3.6). Catalysed by pyridoxal 5'-phosphate synthase pdxS subunit: pdxS (QNH15_00070); pyridoxal 5'-phosphate synthase pdxT subunit: pdxT (QNH15_00075).
  2-Oxoadipate <=> Glutaryl-CoA. 2-Oxoadipate + CoA + NAD+ <=> Glutaryl-CoA + CO2 + NADH + H+ (R01933, EC 1.2.1.-). Catalysed by dihydrolipoyl dehydrogenase: lpdA; 2-oxoglutarate dehydrogenase E2 component (dihydrolipoamide succinyltransferase): odhB.
  Malonyl-[acyl-carrier protein] + Hexadecanoyl-[acp] <=> 3-Oxostearoyl-[acp]. Hexadecanoyl-[acp] + Malonyl-[acyl-carrier protein] <=> 3-Oxostearoyl-[acp] + Acyl-carrier protein + CO2 (R07762, EC 2.3.1.179). Catalysed by 3-oxoacyl-[acyl-carrier-protein] synthase II: fabF.
  3-Oxostearoyl-[acp] <=> (3R)-3-Hydroxyoctadecanoyl-[acyl-carrier protein]. 3-Oxostearoyl-[acp] + NADPH + H+ <=> (3R)-3-Hydroxyoctadecanoyl-[acyl-carrier protein] + NADP+ (R07763, EC 1.1.1.100). Catalysed by 3-oxoacyl-[acyl-carrier protein] reductase: QNH15_23665.
  (3R)-3-Hydroxyoctadecanoyl-[acyl-carrier protein] <=> (2E)-Octadecenoyl-[acp]. (3R)-3-Hydroxyoctadecanoyl-[acyl-carrier protein] <=> (2E)-Octadecenoyl-[acp] + H2O (R07764, EC 2.3.1.-, 4.2.1.-). Catalysed by 3-hydroxyacyl-[acyl-carrier-protein] dehydratase: fabZ.
  (2E)-Octadecenoyl-[acp] <=> Octadecanoyl-[acyl-carrier protein]. (2E)-Octadecenoyl-[acp] + NADH + H+ <=> Octadecanoyl-[acyl-carrier protein] + NAD+ (R07765, EC 1.3.1.9). Catalysed by enoyl-[acyl-carrier protein] reductase I: fabI; enoyl-[acyl-carrier protein] reductase II: QNH15_05210.
